NT5013 (franciscozorrilla/melanie_screen_GEMs): Arginine and proline metabolism
Organism: an organism or community that the file does not name
26 reactions and 18 genes.
The model file names no subsystems; reactions are grouped by the subsystem or pathway that their identifiers have in BiGG, VMH, KEGG or MetaCyc, so a group may be only a fragment of its pathway.

- N2-Acetyl-L-ornithine + H2O -> Acetate + Ornithine in the cytosol. Acetylornithine deacetylase (EC 3.5.1.16), no gene assigned.
- Carbamoyl phosphate + Ornithine <-> L-Citrulline + H+ + Phosphate in the cytosol. Ornithine carbamoyltransferase (EC 2.1.3.3), encoded by NZ_CABKNR010000011_1_946.
- L-Aspartate + ATP + L-Citrulline -> AMP + N(omega)-(L-Arginino)succinate + H+ + Diphosphate in the cytosol. Argininosuccinate synthase (EC 6.3.4.5), encoded by NZ_CABKNR010000011_1_301 or NZ_CABKNR010000012_1_20.
- N(omega)-(L-Arginino)succinate <-> L-Arginine + Fumarate in the cytosol. Argininosuccinate lyase (EC 4.3.2.1), encoded by NZ_CABKNR010000011_1_306.
- L-Arginine + H+ -> Agmatine + CO2 in the cytosol. Arginine decarboxylase (EC 4.1.1.19), encoded by NZ_CABKNR010000010_1_62 or NZ_CABKNR010000011_1_493.
- Agmatine + H2O -> Putrescine + Urea in the cytosol. Agmatinase (EC 3.5.3.11), no gene assigned.
- S-Adenosylmethioninamine + Putrescine -> 5-Methylthioadenosine + H+ + Spermidine in the cytosol. Spermidine synthase (EC 2.5.1.16), encoded by NZ_CABKNR010000011_1_492.
- 5-Methylthioadenosine + H2O -> 5-Methylthio-D-ribose + Adenine in the cytosol. Methylthioadenosine nucleosidase (EC 3.2.2.9), encoded by NZ_CABKNR010000010_1_28.
- 5-Methylthioadenosine + Phosphate -> Adenine + 5-Methylthio-5-deoxy-D-ribose 1-phosphate in the cytosol. 5  methylthioadenosine phosphorylase (EC 2.4.2.28), no gene assigned.
- 5-Methylthio-5-deoxy-D-ribose 1-phosphate <-> 5-Methylthio-5-deoxy-D-ribulose 1-phosphate in the cytosol. 5-methylthioribose-1-phosphate isomerase (EC 5.3.1.23), no gene assigned.
- 5-Methylthio-5-deoxy-D-ribulose 1-phosphate -> H2O + 2,3-diketo-5-methylthio-1-phosphopentane in the cytosol. 5-Methylthio-5-deoxy-D-ribulose 1-phosphate dehydratase (EC 4.2.1.109), no gene assigned.
- 3 H2O + 2,3-diketo-5-methylthio-1-phosphopentane -> Formate + 6 H+ + Phosphate + 2-keto-4-methylthiobutyrate in the cytosol. 2 3 diketo 5 methylthio 1 phosphopentane degradation reaction, no gene assigned.
- H+ + Ornithine -> CO2 + Putrescine in the cytosol. Ornithine Decarboxylase (EC 4.1.1.17), encoded by NZ_CABKNR010000010_1_62 or NZ_CABKNR010000011_1_493.
- 2-Oxoglutarate + Ornithine -> L-Glutamate + L-Glutamate 5-semialdehyde in the cytosol. Ornithine transaminase (EC 2.6.1.13), encoded by NZ_CABKNR010000011_1_298.
- L-Glutamate 5-semialdehyde -> 1-Pyrroline-5-carboxylate + H+ + H2O in the cytosol. L-glutamate 5-semialdehyde dehydratase (spontaneous), spontaneous (no gene).
- 1-Pyrroline-5-carboxylate + 2 H+ + NADPH -> NADP+ + L-Proline in the cytosol. Pyrroline-5-carboxylate reductase (EC 1.5.1.2), encoded by NZ_CABKNR010000016_1_90.
- 1-Pyrroline-5-carboxylate + 2 H+ + NADH -> NAD+ + L-Proline in the cytosol. Pyrroline-5-carboxylate reductase(nadh) (EC 1.5.99.8), encoded by NZ_CABKNR010000016_1_90.
- Acetyl-CoA + L-Glutamate -> N-Acetyl-L-glutamate + CoA + H+ in the cytosol. N-acetylglutamate synthase (EC 2.3.1.1), encoded by NZ_CABKNR010000011_1_300.
- N-Acetyl-L-glutamate + ATP -> N-Acetyl-L-glutamyl 5-phosphate + ADP in the cytosol. Acetylglutamate kinase (EC 2.7.2.8), encoded by NZ_CABKNR010000011_1_299.
- N-Acetyl-L-glutamate 5-semialdehyde + NADP+ + Phosphate <-> N-Acetyl-L-glutamyl 5-phosphate + H+ + NADPH in the cytosol. N-acetyl-g-glutamyl-phosphate reductase (EC 1.2.1.38), encoded by NZ_CABKNR010000013_1_19.
- N2-Acetyl-L-ornithine + 2-Oxoglutarate <-> N-Acetyl-L-glutamate 5-semialdehyde + L-Glutamate in the cytosol. Acetylornithine transaminase (EC 2.6.1.11), encoded by NZ_CABKNR010000011_1_298.
- ATP + L-Glutamate -> ADP + L-Glutamate 5-phosphate in the cytosol. Glutamate 5-kinase (EC 2.7.2.11), encoded by NZ_CABKNR010000011_1_170.
- L-Glutamate 5-phosphate + H+ + NADPH -> L-Glutamate 5-semialdehyde + NADP+ + Phosphate in the cytosol. Glutamate-5-semialdehyde dehydrogenase (EC 1.2.1.41), encoded by NZ_CABKNR010000011_1_167.
- S-Adenosyl-L-methionine + H+ -> S-Adenosylmethioninamine + CO2 in the cytosol. Adenosylmethionine decarboxylase (EC 4.1.1.50), no gene assigned.
- H2O + L-Prolinylglycine -> Glycine + L-Proline in the cytosol. Aminopeptidase (pro-gly), encoded by NZ_CABKNR010000016_1_134.
- 2 ATP + L-Glutamine + H2O + Bicarbonate -> 2 ADP + Carbamoyl phosphate + L-Glutamate + 2 H+ + Phosphate in the cytosol. Carbamoyl-phosphate synthase (glutamine-hydrolysing) (EC 6.3.5.5), encoded by NZ_CABKNR010000013_1_95 or (NZ_CABKNR010000013_1_94 and NZ_CABKNR010000013_1_95).

Genes: NZ_CABKNR010000011_1_299, NZ_CABKNR010000011_1_300, NZ_CABKNR010000011_1_298, NZ_CABKNR010000013_1_19, NZ_CABKNR010000016_1_134, NZ_CABKNR010000010_1_62, NZ_CABKNR010000011_1_493, NZ_CABKNR010000011_1_306, NZ_CABKNR010000011_1_301, NZ_CABKNR010000012_1_20, NZ_CABKNR010000013_1_95, NZ_CABKNR010000013_1_94, NZ_CABKNR010000011_1_167, NZ_CABKNR010000011_1_170, NZ_CABKNR010000010_1_28, NZ_CABKNR010000011_1_946, NZ_CABKNR010000016_1_90, NZ_CABKNR010000011_1_492